model_uvarum (saranicolesousa/S4WC): Phospholipid Biosynthesis
Organism: an organism or community that the file does not name
29 reactions and 31 genes.
The model file names no subsystems; reactions are grouped by the subsystem or pathway that their identifiers have in BiGG, VMH, KEGG or MetaCyc, so a group may be only a fragment of its pathway.

reaction | equation | compartment | EC | gene rule | PMID
DASYNm_SC: CDP Diacylglycerol synthetase  yeast specific  mitochondrial | CTP + H+ + 0.01 Phosphatidate ⇌ 0.01 CDP-diacylglycerol + Diphosphate | mitochondria | - | CDS1 [GMM41110.1] | -
CDPDGPm_SC: CDP diacylglycerol  serine O phosphatidyltransferae  yeast specific  mitochondrial | 0.01 CDP-diacylglycerol + Glycerol 3-phosphate ⇌ CMP + H+ + 0.01 Phosphatidylglycerophosphate | mitochondria | - | PGS1 [GMM39280.1] | -
PGPPAm_SC: Phosphatidylglycerol phosphate phosphatase A  yeast specific  mitochondrial | H2O + 0.01 Phosphatidylglycerophosphate → 0.01 Phosphatidylglycerol + Phosphate | mitochondria | - | GMM40501.1 | -
CLPNSm_SC: Cardiolipin synthase  yeast specific  mitochondrial | 0.01 CDP-diacylglycerol + 0.01 Phosphatidylglycerol → 0.01 Cardiolipin + CMP + H+ | mitochondria | - | GMM39592.1 | -
PSERSm_SC: Phosphatidylserine synthase  yeast specific  mitochondrial | 0.01 CDP-diacylglycerol + L-Serine ⇌ CMP + H+ + 0.01 Phosphatidylserine | mitochondria | - | CHO1 [GMM43080.1] | -
PSERDm_SC: Phosphatidylserine decarboxylase  yeast specific  mitochondrial | H+ + 0.01 Phosphatidylserine → CO2 + 0.01 Phosphatidylethanolamine | mitochondria | - | PSD1 [GMM42333.1] | -
GAT1_SC: Glycerol 3 phosphate acyltransferase  glycerol 3 phosphate   yeast specific | 0.02 Decanoyl-CoA (n-C10:0CoA) + 0.06 Dodecanoyl-CoA (n-C12:0CoA) + Glycerol 3-phosphate + 0.17 Hexadecenoyl-CoA (n-C16:1) + 0.09 Octadecynoyl-CoA + 0.24 Octadecenoyl-CoA (n-C18:1CoA) + 0.27 Palmitoyl-CoA (n-C16:0) + 0.05 Stearoyl-CoA (n-C18:0) + 0.1 Tetradecanoyl-CoA (n-C14:0CoA) → 0.01 1-Acyl-sn-glycerol-3-phosphate + Coenzyme A | cytosol | - | SCT1 [GMM41595.1] | -
AGAT_SC: 1 Acyl glycerol 3 phosphate acyltransferase  yeast specific | 0.01 1-Acyl-sn-glycerol-3-phosphate + 0.02 Decanoyl-CoA (n-C10:0CoA) + 0.06 Dodecanoyl-CoA (n-C12:0CoA) + 0.17 Hexadecenoyl-CoA (n-C16:1) + 0.09 Octadecynoyl-CoA + 0.24 Octadecenoyl-CoA (n-C18:1CoA) + 0.27 Palmitoyl-CoA (n-C16:0) + 0.05 Stearoyl-CoA (n-C18:0) + 0.1 Tetradecanoyl-CoA (n-C14:0CoA) → Coenzyme A + 0.01 Phosphatidate | cytosol | - | GMM40423.1 or SLC1 [GMM40001.1] or TGL3 [GMM39391.1] or GMM43293.1 | -
DAGPYP_SC: Diacylglycerol pyrophosphate phosphatase  yeast specific | H2O + 0.01 Phosphatidate → 0.01 1,2-Diacylglycerol + Phosphate | cytosol | - | DPP1 [GMM40866.1] or GMM42503.1 or GMM39874.1 | -
DAGCPT_SC: Diacylglycerol cholinephosphotransferase  yeast specific | 0.01 1,2-Diacylglycerol + CDP-choline → CMP + H+ + 0.01 Phosphatidylcholine | cytosol | - | CPT1 [GMM42297.1] | -
DAGK2_SC: CTP:1,2-diacyl-sn-glycerol 3-phosphotransferase | 0.01 1,2-Diacylglycerol + CTP → CDP + 0.01 Phosphatidate | cytosol | - | GMM41057.1 | -
DASYN_SC: CDP Diacylglycerol synthetase  yeast specific | CTP + H+ + 0.01 Phosphatidate ⇌ 0.01 CDP-diacylglycerol + Diphosphate | cytosol | - | CDS1 [GMM41110.1] | -
PINOS_SC: Phosphatidylinositol synthase  yeast specific | 0.01 CDP-diacylglycerol + Myo-Inositol → CMP + H+ + 0.01 Phosphatidyl 1D myo inositol | cytosol | - | GMM39104.1 or GMM43094.1 | -
PIN3K_SC: 1 phosphatidylinositol 3 kinase  yeast specific | ATP + 0.01 Phosphatidyl 1D myo inositol → ADP + H+ + 0.01 Phosphatidyl 1D myo 3 inositol | cytosol | - | GMM41868.1 | -
PI3P4K_SC: Phosphatidylinositol 3 phosphate 4 kinase  yeast specific | ATP + 0.01 Phosphatidyl 1D myo 3 inositol → ADP + H+ + 0.01 Phosphatidyl 1D myo inositol 3 4 bisphosphate | cytosol | - | - | -
PI3P5K_SC: Phosphatidylinositol 3 phosphate 5 kinase  yeast specfic | ATP + 0.01 Phosphatidyl 1D myo 3 inositol → ADP + H+ + 0.01 1-Phosphatidyl-D-myo-inositol-3,5-bisphosphate | cytosol | - | GMM39465.1 | -
PI35BP5P_SC: 1 phosphatidylinositol 3 5 bisphosphate 5 phosphatase  yeast specific | H2O + 0.01 1-Phosphatidyl-D-myo-inositol-3,5-bisphosphate → Phosphate + 0.01 Phosphatidyl 1D myo 3 inositol | cytosol | - | INP52 [GMM42327.1] or SAC1 [GMM41366.1] | -
PIN4K_SC: Phosphatidylinositol 4 kinase  yeast specific | ATP + 0.01 Phosphatidyl 1D myo inositol → ADP + H+ + 0.01 Phosphatidyl-1D-myo-4-inositol | cytosol | - | GMM42082.1 | -
PI4P5K_SC: Phosphatidylinositol 4 phosphate 5 kinase  yeast specfic | ATP + 0.01 Phosphatidyl-1D-myo-4-inositol → ADP + H+ + 0.01 1 Phosphatidyl D myo inositol 4 5 bisphosphate | cytosol | - | MSS4 [GMM41856.1] | -
PI45BP5P_SC: 1 phosphatidylinositol 4 5 bisphosphate 5 phosphatase  yeast specific | H2O + 0.01 1 Phosphatidyl D myo inositol 4 5 bisphosphate → Phosphate + 0.01 Phosphatidyl-1D-myo-4-inositol | cytosol | - | INP52 [GMM42327.1] or GMM43236.1 | -
PI45BPP_SC: 1 phosphatidylinositol 4 5 bisphosphate phosphodiesterase  yeast specific | H2O + 0.01 1 Phosphatidyl D myo inositol 4 5 bisphosphate → 0.01 1,2-Diacylglycerol + H+ + D-myo-Inositol 1,4,5-trisphosphate | cytosol | - | GMM42893.1 | -
ETHAPT_SC: Ethanolaminephosphotransferase  yeast specific | 0.01 1,2-Diacylglycerol + CDP-ethanolamine ⇌ CMP + H+ + 0.01 Phosphatidylethanolamine | cytosol | - | CPT1 [GMM42297.1] | -
PETOHM_SC: Phosphatidylethanolamine N methyltransferase  yeast specific | S-Adenosyl-L-methionine + 0.01 Phosphatidylethanolamine → S-Adenosyl-L-homocysteine + H+ + 0.01 Phosphatidyl-N-methylethanolamine | cytosol | - | OPI3 [GMM39656.1] | -
MFAPS_SC: Methylene fatty acyl phospholipid synthase  yeast specific | S-Adenosyl-L-methionine + 0.01 Phosphatidyl-N-methylethanolamine → S-Adenosyl-L-homocysteine + H+ + 0.01 Phosphatidyl-N-dimethylethanolamine | cytosol | - | OPI3 [GMM39656.1] | -
PMETM_SC: Phosphatidyl N methylethanolamine N methyltransferase  yeast specific | S-Adenosyl-L-methionine + 0.01 Phosphatidyl-N-dimethylethanolamine → S-Adenosyl-L-homocysteine + H+ + 0.01 Phosphatidylcholine | cytosol | - | OPI3 [GMM39656.1] | -
GAT2_SC: Glycerol 3 phosphate acyltransferase  glycerone phosphate   yeast specific | 0.02 Decanoyl-CoA (n-C10:0CoA) + 0.06 Dodecanoyl-CoA (n-C12:0CoA) + Dihydroxyacetone phosphate + 0.17 Hexadecenoyl-CoA (n-C16:1) + 0.09 Octadecynoyl-CoA + 0.24 Octadecenoyl-CoA (n-C18:1CoA) + 0.27 Palmitoyl-CoA (n-C16:0) + 0.05 Stearoyl-CoA (n-C18:0) + 0.1 Tetradecanoyl-CoA (n-C14:0CoA) → 0.01 1-Acyl-glycerone-3-phosphate + Coenzyme A | cytosol | - | SCT1 [GMM41595.1] | -
ADHAPR_SC: Acyldihydroxyacetonephosphate reductase  yeast specific | 0.01 1-Acyl-glycerone-3-phosphate + H+ + Nicotinamide adenine dinucleotide phosphate - reduced → 0.01 1-Acyl-sn-glycerol-3-phosphate + Nicotinamide adenine dinucleotide phosphate | cytosol | - | AYR1 [GMM42239.1] | -
LPCAT_SC: Lyso phosphatidylcholine acyltransferase acyltransferase  yeast specific | 0.01 1-Acyl-sn-glycerol-3-phosphocholine + 0.02 Decanoyl-CoA (n-C10:0CoA) + 0.06 Dodecanoyl-CoA (n-C12:0CoA) + 0.17 Hexadecenoyl-CoA (n-C16:1) + 0.09 Octadecynoyl-CoA + 0.24 Octadecenoyl-CoA (n-C18:1CoA) + 0.27 Palmitoyl-CoA (n-C16:0) + 0.05 Stearoyl-CoA (n-C18:0) + 0.1 Tetradecanoyl-CoA (n-C14:0CoA) → Coenzyme A + 0.01 Phosphatidylcholine | cytosol | - | TAZ1 [GMM43062.1] or GMM42750.1 | -
PIN4Kn_SC: Phosphatidylinositol 4 kinase  nuclear  yeast specifc | ATP + 0.01 Phosphatidyl 1D myo inositol → ADP + H+ + 0.01 Phosphatidyl 1D myo 4 inositol | nucleus | - | PIK1 [GMM40365.1] | -